One subsystem of EMBL GEMs Anaerobiospirillum succiniciproducens DSM 6400, a genome-scale metabolic model of Anaerobiospirillum succiniciproducens DSM 6400: 16 reactions and 7 genes.
The model file names no subsystems; reactions are grouped by the subsystem or pathway that their identifiers have in BiGG, VMH, KEGG or MetaCyc, so a group may be only a fragment of its pathway.

reaction | equation | compartment | EC | gene rule | PMID
Chloramphenicol transport via TolC system | Chloramphenicol [periplasm] + H+ [periplasm] -> H+ [cytosol] + Chloramphenicol [extracellular space] | several | - | H524_RS0110365 and H524_RS0110360 and WP_052339079.1 | -
Doxorubicin transport via TolC system | Doxorubicin [periplasm] + H+ [periplasm] -> H+ [cytosol] + Doxorubicin [extracellular space] | several | - | H524_RS0110365 and H524_RS0110360 and WP_052339079.1 | -
Fe-enterobactin transport via ton system (extracellular) | Fe-enterobactin [extracellular space] + H+ [periplasm] -> H+ [cytosol] + Fe-enterobactin [periplasm] | several | - | - | -
Fusidic acid transport via TolC system | Fusidic acid [periplasm] + H+ [periplasm] -> H+ [cytosol] + Fusidic acid [extracellular space] | several | - | H524_RS0110365 and H524_RS0110360 and WP_052339079.1 | -
Guanine transport via diffusion (extracellular to periplasm) | Guanine [extracellular space] <-> Guanine [periplasm] | several | - | WP_027939140.1 | -
4-hydroxyphenylacetate transport via diffusion (extracellular to periplasm) | 4-Hydroxyphenylacetate [extracellular space] <-> 4-Hydroxyphenylacetate [periplasm] | several | - | H524_RS0103785 or H524_RS0104455 or H524_RS0107380 | -
Minocycline transport via TolC system | H+ [periplasm] + Minocycline [periplasm] -> H+ [cytosol] + Minocycline [extracellular space] | several | - | H524_RS0110365 and H524_RS0110360 and WP_052339079.1 | -
Oxalate:Formate antiporter (extracellular to periplasm) | Oxalate [extracellular space] <-> Oxalate [periplasm] | several | - | WP_027939140.1 | -
Toluene  outer membrane porin transport | Toluene [extracellular space] <-> Toluene [periplasm] | several | - | WP_027939140.1 | -
Tetradecanoate transport via facilitated irreversible diffusion (extracellular to periplasm) | Tetradecanoate (n-C14:0) [extracellular space] -> Tetradecanoate (n-C14:0) [periplasm] | several | - | - | -
Tetradecenoate transport via facilitated irreversible diffusion (extracellular to periplasm) | Tetradecenoate (n-C14:1) [extracellular space] -> Tetradecenoate (n-C14:1) [periplasm] | several | - | - | -
Tetracycline transport via TolC system | H+ [periplasm] + Tetracycline [periplasm] -> H+ [cytosol] + Tetracycline [extracellular space] | several | - | H524_RS0110365 and H524_RS0110360 and WP_052339079.1 | -
Novobiocin transport via diffusion (extracellular to periplasm) | Novobiocin [extracellular space] <-> Novobiocin [periplasm] | several | - | none (spontaneous) | -
Novobiocin transport via TolC system | H+ [periplasm] + Novobiocin [periplasm] -> H+ [cytosol] + Novobiocin [extracellular space] | several | - | H524_RS0110365 and H524_RS0110360 and WP_052339079.1 | -
Rifampin transport via diffusion (extracellular to periplasm) | Rifampin [extracellular space] <-> Rifampin [periplasm] | several | - | none (spontaneous) | -
Rifampin transport via TolC system | H+ [periplasm] + Rifampin [periplasm] -> H+ [cytosol] + Rifampin [extracellular space] | several | - | H524_RS0110365 and H524_RS0110360 and WP_052339079.1 | -

Genes: H524_RS0110365, H524_RS0110360, WP_052339079.1, WP_027939140.1, H524_RS0103785, H524_RS0104455, H524_RS0107380

Subsystem: Transport, Outer Membrane